Methane metabolism in [Firmicutes] bacterium CAG:536 (metagenomic species pangenome msp_0938)
Subsystem of Gut microbiome atlas model msp_0938, a genome-scale metabolic model of [Firmicutes] bacterium CAG:536 (metagenomic species pangenome msp_0938). It holds 4 reactions.
The model file names no subsystems; reactions are grouped by the subsystem or pathway that their identifiers have in BiGG, VMH, KEGG or MetaCyc, so a group may be only a fragment of its pathway.

reaction | equation | compartment | EC | gene rule | PMID
rxn03644 | D-arabino-6-Phospho-hex-3-ulose ⇌ D-fructose-6-phosphate | cytosol | 5.-.-.- | - | -
rxn00545: ATP:D-fructose-6-phosphate 1-phosphotransferase | ATP + D-fructose-6-phosphate → ADP + D-fructose-1,6-bisphosphate | cytosol | 2.7.1.11 | - | -
rxn00786: D-Fructose-1,6-bisphosphate D-glyceraldehyde-3-phosphate-lyase | D-fructose-1,6-bisphosphate ⇌ Glycerone-phosphate + Glyceraldehyde3-phosphate | cytosol | 4.1.2.13 | - | -
rxn04036: (R)-2-phospho-3-sulfolactate phosphohydrolase | H2O + (2R)-Phosphosulfolactate → Phosphate + H+ + (2R)-3-Sulfolactate | cytosol | 3.1.3.71 | - | -